Path2Models BMID000000141626: Tropane, piperidine and pyridine alkaloid biosynthesis
Organism: Halopiger xanaduensis (strain DSM 18323 / JCM 14033 / SH-6)
3 reactions and 9 genes.
The model assigns no subsystems; reactions are grouped by the KEGG pathway of their KEGG reaction, so a group may be only a fragment of its pathway. Arrows are two-way because the pipeline did not curate directions.

1. L-Phenylalanine:2-oxoglutarate aminotransferase (MNXR32168_i), EC 2.6.1.1, 2.6.1.24, 2.6.1.42, 2.6.1.5, 2.6.1.57, 2.6.1.58, 2.6.1.60, 2.6.1.7, 2.6.1.9
   2-oxoglutarate + L-phenylalanine <-> keto-phenylpyruvate + L-glutamate  (intracellular)
   Genes: hisC or HALXA_RS09615 or HALXA_RS15435 or HALXA_RS17435 or MetaCyc_GIXL_1998_MONOMER or MetaCyc_GIXL_2619_MONOMER or MetaCyc_GIXL_3201_MONOMER or MetaCyc_GIXL_3468_MONOMER or MetaCyc_GIXL_3609_MONOMER

2. L-phenylalanine:pyruvate aminotransferase (MNXR8072_i), EC 2.6.1.58
   pyruvate + L-phenylalanine <-> keto-phenylpyruvate + L-alanine zwitterion  (intracellular)
   Genes: hisC or HALXA_RS09615 or HALXA_RS15435 or HALXA_RS17435

3. (S)-2-Amino-6-oxohexanoate hydro-lyase (spontaneous) (MNXR317_i), EC 1.4.1.18
   H(+) + H2O + L-1-piperideine-6-carboxylate <-> allysine zwitterion  (intracellular)

Genes: hisC, HALXA_RS09615, HALXA_RS15435, HALXA_RS17435, MetaCyc_GIXL_1998_MONOMER, MetaCyc_GIXL_2619_MONOMER, MetaCyc_GIXL_3201_MONOMER, MetaCyc_GIXL_3468_MONOMER, MetaCyc_GIXL_3609_MONOMER